Yersinia_pestis_Pestoides_F_SEED_model (yw595/SEED): Methylglyoxal Metabolism
Organism: Yersinia pestis Pestoides F
3 reactions and 4 genes.

- (R)-S-Lactoylglutathione <-> GSH + 2-Oxopropanal in the cytosol. (R)-S-Lactoylglutathione methylglyoxal-lyase (isomerizing) (EC 4.4.1.5), encoded by (peg.1715) or (peg.906).
- H2O + (R)-S-Lactoylglutathione -> GSH + H+ + D-Lactate in the cytosol. S-(2-Hydroxyacyl)glutathione hydrolase (EC 3.1.2.6), encoded by peg.1696.
- Glycerone-phosphate -> Phosphate + H+ + 2-Oxopropanal in the cytosol. Glycerone-phosphate phospho-lyase (EC 4.2.3.3), encoded by peg.1600.